AGORA2 Salmonella enterica subsp enterica serovar Newport str SH111077: Pyrimidine synthesis
Organism: Salmonella enterica subsp enterica serovar Newport str SH111077
23 reactions and 21 genes.

1. Carbamoyl-Phosphate Synthase (Glutamine-Hydrolysing), EC 6.3.5.5
   2 ATP + L-glutamine + H2O + Bicarbonate → 2 ADP + Carbamoyl phosphate + L-glutamate + 2 H+ + phosphate  (cytosol)
   Genes: 1275974.3.3765_4.peg or 1275974.3.3767_1.peg

2. aspartate carbamoyltransferase, EC 2.1.3.2
   L-aspartate + Carbamoyl phosphate → N-Carbamoyl-L-aspartate + H+ + phosphate  (cytosol)
   Genes: 1275974.3.1017_5.peg

3. Dihydroorotase, EC 3.5.2.3
   (S)-dihydroorotate + H2O ⇌ N-Carbamoyl-L-aspartate + H+  (cytosol)
   Genes: 1275974.3.1724_6.peg

4. CTP Synthase (Glutamine), EC 6.3.4.2
   ATP + L-glutamine + H2O + UTP → ADP + CTP + L-glutamate + 2 H+ + phosphate  (cytosol)
   Genes: 1275974.3.1966_19.peg

5. dihydoorotic acid dehydrogenase (quinone8), EC 1.3.5.2
   (S)-dihydroorotate + Ubiquinone-8 → Orotate + Ubiquinol-8  (cytosol)
   Genes: 1275974.3.1830_12.peg

6. Orotidine-5-phosphate pyrophosphate phosphoribosyltransferase, EC 2.4.2.10
   Orotate + 5-Phospho-alpha-D-ribose 1-diphosphate → Orotidine 5-phosphate + Diphosphate  (cytosol)
   Genes: 1275974.3.1353_13.peg

7. Orotidine-5-Phosphate Decarboxylase, EC 4.1.1.23
   H+ + Orotidine 5-phosphate → CO2 + UMP  (cytosol)
   Genes: 1275974.3.267_14.peg

8. dihydroorotic acid (menaquinone-8), EC 1.3.5.2
   (S)-dihydroorotate + Menaquinone 8 → Menaquinol 8 + Orotate  (cytosol)
   Genes: 1275974.3.1830_12.peg

9. Uridine Kinase (ATP:Uridine), EC 2.7.1.213, 2.7.1.48
   ATP + Uridine → ADP + H+ + UMP  (cytosol)
   Genes: G206_RS39985 or WP_000132080.1 or (WP_001670246.1 or G206_RS33715)

10. cytidine kinase (dCTP:Cytidine), EC 2.7.1.48
   Cytidine + dCTP → CMP + dCDP + H+  (cytosol)
   Genes: G206_RS39985 or (WP_001670246.1 or G206_RS33715)

11. cytidine kinase (dUTP:Cytidine), EC 2.7.1.48
   Cytidine + dUTP → CMP + dUDP + H+  (cytosol)
   Genes: G206_RS39985 or (WP_001670246.1 or G206_RS33715)

12. cytidine kinase (dATP:Cytidine), EC 2.7.1.48
   Cytidine + dATP → CMP + dADP + H+  (cytosol)
   Genes: G206_RS39985 or (WP_001670246.1 or G206_RS33715)

13. cytidine kinase (dGTP:Cytidine), EC 2.7.1.48
   Cytidine + dGTP → CMP + dGDP + H+  (cytosol)
   Genes: G206_RS39985 or (WP_001670246.1 or G206_RS33715)

14. cytidine kinase (dTTP:Cytidine), EC 2.7.1.48
   Cytidine + dTTP → CMP + dTDP + H+  (cytosol)
   Genes: G206_RS39985 or (WP_001670246.1 or G206_RS33715)

15. uridine kinase (GTP:Uridine), EC 2.7.1.48
   GTP + Uridine → GDP + H+ + UMP  (cytosol)
   Genes: G206_RS39985 or WP_000132080.1 or (WP_001670246.1 or G206_RS33715)

16. uridine kinase (ITP:Uridine), EC 2.7.1.48
   ITP(3-) + Uridine → H+ + IDP(3-) + UMP  (cytosol)
   Genes: G206_RS39985 or WP_000132080.1 or (WP_001670246.1 or G206_RS33715)

17. uridine kinase (UTP:Uridine), EC 2.7.1.48
   Uridine + UTP → H+ + UDP + UMP  (cytosol)
   Genes: G206_RS39985 or (WP_001670246.1 or G206_RS33715)

18. uridine kinase (dCTP:Uridine), EC 2.7.1.48
   dCTP + Uridine → dCDP + H+ + UMP  (cytosol)
   Genes: G206_RS39985 or (WP_001670246.1 or G206_RS33715)

19. uridine kinase (dUTP:Uridine), EC 2.7.1.48
   dUTP + Uridine → dUDP + H+ + UMP  (cytosol)
   Genes: G206_RS39985 or (G206_RS33715 or WP_001670246.1)

20. uridine kinase (dATP:Uridine), EC 2.7.1.48
   dATP + Uridine → dADP + H+ + UMP  (cytosol)
   Genes: G206_RS39985 or (G206_RS33715 or WP_001670246.1)

21. uridine kinase (dGTP:Uridine), EC 2.7.1.48
   dGTP + Uridine → dGDP + H+ + UMP  (cytosol)
   Genes: G206_RS39985 or (G206_RS33715 or WP_001670246.1)

22. uridine kinase (dTTP:Uridine), EC 2.7.1.48
   dTTP + Uridine → dTDP + H+ + UMP  (cytosol)
   Genes: G206_RS39985 or (G206_RS33715 or WP_001670246.1)

23. yUMP synthetase, EC 4.2.1.70
   alpha-D-Ribose 5-phosphate + uracil ⇌ H2O + Pseudouridine 5-phosphate  (cytosol)
   Genes: (G206_RS37950 and G206_RS28755) or (G206_RS44020 and G206_RS32590 and G206_RS42375 and (G206_RS46760 or WP_000079130.1) and G206_RS26205 and G206_RS32335)

Genes: 1275974.3.1017_5.peg, 1275974.3.3765_4.peg, 1275974.3.3767_1.peg, 1275974.3.1966_19.peg, 1275974.3.1830_12.peg, 1275974.3.1724_6.peg, 1275974.3.267_14.peg, 1275974.3.1353_13.peg, G206_RS39985, WP_000132080.1, WP_001670246.1, G206_RS33715, G206_RS37950, G206_RS28755, G206_RS44020, G206_RS32590, G206_RS42375, G206_RS46760, WP_000079130.1, G206_RS26205, G206_RS32335